Pathway: 2-Oxocarboxylic acid metabolism - Staphylococcus epidermidis ATCC 12228
KEGG pathway sep01210
Organism: Staphylococcus epidermidis ATCC 12228 (Prokaryotes > Bacteria > Bacilli > Staphylococcus)
Projected from a reference pathway through KEGG orthologs, so not all of it need apply to this organism.
Class: Pathway map

2-Oxocarboxylic acids, also called 2-oxo acids and alpha-keto acids, are the most elementary set of metabolites that includes pyruvate (2-oxopropanoate), 2-oxobutanoate, oxaloacetate (2-oxosuccinate) and 2-oxoglutarate. This diagram illustrates the architecture of chain extension and modification reaction modules for 2-oxocarboxylic acids. The chain extension module RM001 is a tricarboxylic pathway where acetyl-CoA derived carbon is used to extend the chain length by one. The chain modification modules RM002 (including RM032) and RM033, together with a reductive amination step (RC00006 or RC00036), generate basic and branched-chain amino acids, respectively. The modification module RM030 is used in the biosynthesis of glucosinolates, a class of plant secondary metabolites, for conversion to oxime followed by addition of thio-glucose moiety. Furthermore, the chain extension from 2-oxoadipate to 2-oxosuberate is followed by coenzyme B biosynthesis in methonogenic archaea.

[Valine/isoleucine biosynthesis, pyruvate => valine / 2-oxobutanoate => isoleucine (module M00019, complete in this genome)]
Step 1: Pyruvate => (S)-2-Acetolactate. (S)-2-Acetolactate + CO2 <=> 2 Pyruvate (R00226, EC 2.2.1.6). Catalysed by acetolactate synthase I/II/III large subunit: SE_1655, SE_2144; acetolactate synthase I/III small subunit: SE_1656.
Step 2: (S)-2-Acetolactate <=> 3-Hydroxy-3-methyl-2-oxobutanoic acid (R05071, EC 1.1.1.86). Catalysed by ketol-acid reductoisomerase: SE_1657.
Step 3: 3-Hydroxy-3-methyl-2-oxobutanoic acid => (R)-2,3-Dihydroxy-3-methylbutanoate. (R)-2,3-Dihydroxy-3-methylbutanoate + NADP+ <=> 3-Hydroxy-3-methyl-2-oxobutanoic acid + NADPH + H+ (R04440, EC 1.1.1.86). Catalysed by ketol-acid reductoisomerase: SE_1657.
* Alternative to steps 2-3: (S)-2-Acetolactate => (R)-2,3-Dihydroxy-3-methylbutanoate. (R)-2,3-Dihydroxy-3-methylbutanoate + NADP+ <=> (S)-2-Acetolactate + NADPH + H+ (R04439, EC 1.1.1.86). Catalysed by ketol-acid reductoisomerase: SE_1657.
Step 4: (R)-2,3-Dihydroxy-3-methylbutanoate => 3-Methyl-2-oxobutanoic acid. (R)-2,3-Dihydroxy-3-methylbutanoate <=> 3-Methyl-2-oxobutanoic acid + H2O (R04441, EC 4.2.1.9). Catalysed by dihydroxy-acid dehydratase: SE_1654.
Step 5: 3-Methyl-2-oxobutanoic acid <=> L-Valine. L-Valine + 2-Oxoglutarate <=> 3-Methyl-2-oxobutanoic acid + L-Glutamate (R01214, EC 2.6.1.42). Catalysed by branched-chain amino acid aminotransferase: SE_0318.
Step 6: New starting compound: 2-Oxobutanoate => (S)-2-Aceto-2-hydroxybutanoate. Pyruvate + 2-Oxobutanoate <=> (S)-2-Aceto-2-hydroxybutanoate + CO2 (R08648, EC 2.2.1.6). Catalysed by acetolactate synthase I/II/III large subunit: SE_1655, SE_2144; acetolactate synthase I/III small subunit: SE_1656.
Step 7: (S)-2-Aceto-2-hydroxybutanoate <=> (R)-3-Hydroxy-3-methyl-2-oxopentanoate (R05069, EC 1.1.1.86). Catalysed by ketol-acid reductoisomerase: SE_1657.
Step 8: (R)-3-Hydroxy-3-methyl-2-oxopentanoate => (R)-2,3-Dihydroxy-3-methylpentanoate. (R)-2,3-Dihydroxy-3-methylpentanoate + NADP+ <=> (R)-3-Hydroxy-3-methyl-2-oxopentanoate + NADPH + H+ (R05068, EC 1.1.1.86). Catalysed by ketol-acid reductoisomerase: SE_1657.
Step 9: (R)-2,3-Dihydroxy-3-methylpentanoate => (S)-3-Methyl-2-oxopentanoic acid. (R)-2,3-Dihydroxy-3-methylpentanoate <=> (S)-3-Methyl-2-oxopentanoic acid + H2O (R05070, EC 4.2.1.9). Catalysed by dihydroxy-acid dehydratase: SE_1654.
Step 10: (S)-3-Methyl-2-oxopentanoic acid <=> L-Isoleucine. L-Isoleucine + 2-Oxoglutarate <=> (S)-3-Methyl-2-oxopentanoic acid + L-Glutamate (R02199, EC 2.6.1.42). Catalysed by branched-chain amino acid aminotransferase: SE_0318.

[Citrate cycle, first carbon oxidation, oxaloacetate => 2-oxoglutarate (module M00010, complete in this genome)]
Step 1: Oxaloacetate + Acetyl-CoA => Citrate. Citrate + CoA <=> Acetyl-CoA + H2O + Oxaloacetate (R00351, EC 2.3.3.1, 2.3.3.5). Catalysed by citrate synthase: SE_1371.
Step 2: Citrate => Isocitrate. Citrate <=> cis-Aconitate + H2O (R01325, EC 4.2.1.3). Catalysed by aconitate hydratase: SE_1032. Then: Isocitrate <=> cis-Aconitate + H2O (R01900, EC 4.2.1.3). Catalysed by aconitate hydratase: SE_1032. Alternatively: Citrate <=> Isocitrate (R01324, EC 4.2.1.3). Catalysed by aconitate hydratase: SE_1032.
Step 3: Isocitrate => 2-Oxoglutarate. Isocitrate + NADP+ <=> Oxalosuccinate + NADPH + H+ (R01899, EC 1.1.1.42). Catalysed by isocitrate dehydrogenase: SE_1370. Then: Oxalosuccinate <=> 2-Oxoglutarate + CO2 (R00268, EC 1.1.1.42). Catalysed by isocitrate dehydrogenase: SE_1370. Alternatively: Isocitrate + NADP+ <=> 2-Oxoglutarate + CO2 + NADPH + H+ (R00267, EC 1.1.1.42). Catalysed by isocitrate dehydrogenase: SE_1370.

[Ornithine biosynthesis, glutamate => ornithine (module M00028, complete in this genome)]
Step 1: L-Glutamate => N-Acetyl-L-glutamate. Acetyl-CoA + L-Glutamate <=> CoA + N-Acetyl-L-glutamate (R00259, EC 2.3.1.1). Catalysed by glutamate N-acetyltransferase / amino-acid N-acetyltransferase: SE_1211.
Step 2: N-Acetyl-L-glutamate => N-Acetyl-L-glutamate 5-phosphate. ATP + N-Acetyl-L-glutamate <=> ADP + N-Acetyl-L-glutamate 5-phosphate (R02649, EC 2.7.2.8). Catalysed by acetylglutamate kinase: SE_1210.
Step 3: N-Acetyl-L-glutamate 5-phosphate => N-Acetyl-L-glutamate 5-semialdehyde. N-Acetyl-L-glutamate 5-semialdehyde + Orthophosphate + NADP+ <=> N-Acetyl-L-glutamate 5-phosphate + NADPH + H+ (R03443, EC 1.2.1.38). Catalysed by N-acetyl-gamma-glutamyl-phosphate reductase: SE_1212.
Step 4: N-Acetyl-L-glutamate 5-semialdehyde => N-Acetylornithine. N-Acetylornithine + 2-Oxoglutarate <=> N-Acetyl-L-glutamate 5-semialdehyde + L-Glutamate (R02283, EC 2.6.1.11). Catalysed by acetylornithine/N-succinyldiaminopimelate aminotransferase: SE_1209.
Step 5: N-Acetylornithine => L-Ornithine. N-Acetylornithine + L-Glutamate <=> L-Ornithine + N-Acetyl-L-glutamate (R02282, EC 2.3.1.35). Catalysed by glutamate N-acetyltransferase / amino-acid N-acetyltransferase: SE_1211.

[Leucine biosynthesis, 2-oxoisovalerate => 2-oxoisocaproate (module M00432, complete in this genome)]
Step 1: 3-Methyl-2-oxobutanoic acid + Acetyl-CoA => alpha-Isopropylmalate. alpha-Isopropylmalate + CoA <=> Acetyl-CoA + 3-Methyl-2-oxobutanoic acid + H2O (R01213, EC 2.3.3.13). Catalysed by 2-isopropylmalate synthase: SE_1658.
Step 2: alpha-Isopropylmalate => (2R,3S)-3-Isopropylmalate. alpha-Isopropylmalate <=> 2-Isopropylmaleate + H2O (R03968, EC 4.2.1.33). Catalysed by 3-isopropylmalate/(R)-2-methylmalate dehydratase large subunit: SE_1660; 3-isopropylmalate/(R)-2-methylmalate dehydratase small subunit: SE_1661. Then: (2R,3S)-3-Isopropylmalate <=> 2-Isopropylmaleate + H2O (R04001, EC 4.2.1.33). Catalysed by 3-isopropylmalate/(R)-2-methylmalate dehydratase large subunit: SE_1660; 3-isopropylmalate/(R)-2-methylmalate dehydratase small subunit: SE_1661.
Step 3: (2R,3S)-3-Isopropylmalate => 4-Methyl-2-oxopentanoate. (2R,3S)-3-Isopropylmalate + NAD+ <=> (2S)-2-Isopropyl-3-oxosuccinate + NADH + H+ (R04426, EC 1.1.1.85). Catalysed by 3-isopropylmalate dehydrogenase: SE_1659. Then: 4-Methyl-2-oxopentanoate + CO2 <=> (2S)-2-Isopropyl-3-oxosuccinate (R01652). Non-enzymatic.

[Isoleucine biosynthesis, pyruvate => 2-oxobutanoate (module M00535, partly present)]
Step 1: Pyruvate => (R)-2-Methylmalate. Reaction R07399. No gene is listed for this step.
Step 2: (R)-2-Methylmalate => 2-Methylmaleate. (R)-2-Methylmalate <=> 2-Methylmaleate + H2O (R03896, EC 4.2.1.35). Catalysed by 3-isopropylmalate/(R)-2-methylmalate dehydratase large subunit: SE_1660; 3-isopropylmalate/(R)-2-methylmalate dehydratase small subunit: SE_1661.
Step 3: 2-Methylmaleate => D-erythro-3-Methylmalate. 2-Methylmaleate + H2O <=> D-erythro-3-Methylmalate (R03898, EC 4.2.1.35). Catalysed by 3-isopropylmalate/(R)-2-methylmalate dehydratase large subunit: SE_1660; 3-isopropylmalate/(R)-2-methylmalate dehydratase small subunit: SE_1661.
Step 4: D-erythro-3-Methylmalate => 2-Oxobutanoate. 2-Oxobutanoate + CO2 + NADH + H+ <=> D-erythro-3-Methylmalate + NAD+ (R00994, EC 1.1.1.85). Catalysed by 3-isopropylmalate dehydrogenase: SE_1659.

[Further reactions]
* L-Aspartate => 4-Phospho-L-aspartate. ATP + L-Aspartate <=> ADP + 4-Phospho-L-aspartate (R00480, EC 2.7.2.4). Catalysed by aspartate kinase: SE_1008, SE_1073.
* 4-Phospho-L-aspartate => L-Aspartate 4-semialdehyde. L-Aspartate 4-semialdehyde + Orthophosphate + NADP+ <=> 4-Phospho-L-aspartate + NADPH + H+ (R02291, EC 1.2.1.11). Catalysed by aspartate-semialdehyde dehydrogenase: SE_1074.
* 2-Oxoglutarate => Succinyl-CoA. 2 Reduced ferredoxin + Succinyl-CoA + CO2 + 2 H+ <=> 2 Oxidized ferredoxin + 2-Oxoglutarate + CoA (R01197, EC 1.2.7.11, 1.2.7.3). Catalysed by 2-oxoglutarate/2-oxoacid ferredoxin oxidoreductase subunit alpha: SE_0967; 2-oxoglutarate/2-oxoacid ferredoxin oxidoreductase subunit beta: SE_0968.
* 2-Oxoglutarate => Succinyl-CoA. 2-Oxoglutarate + CoA + NAD+ <=> Succinyl-CoA + CO2 + NADH + H+ (R08549, EC 1.2.1.105). Catalysed by 2-oxoglutarate dehydrogenase E1 component: SE_1097; dihydrolipoyl dehydrogenase: SE_0077, SE_0253, SE_0794, SE_1199; 2-oxoglutarate dehydrogenase E2 component (dihydrolipoamide succinyltransferase): SE_1096.
* 2-Oxoadipate => Glutaryl-CoA. 2-Oxoadipate + CoA + NAD+ <=> Glutaryl-CoA + CO2 + NADH + H+ (R01933, EC 1.2.1.-). Catalysed by dihydrolipoyl dehydrogenase: SE_0077, SE_0253, SE_0794, SE_1199; 2-oxoglutarate dehydrogenase E2 component (dihydrolipoamide succinyltransferase): SE_1096.
* Pyruvate => Acetyl-CoA. Pyruvate + CoA + NAD+ <=> Acetyl-CoA + CO2 + NADH + H+ (R00209, EC 1.2.1.104). Catalysed by pyruvate dehydrogenase E1 component subunit alpha: SE_0791; pyruvate dehydrogenase E1 component subunit beta: SE_0792; dihydrolipoyl dehydrogenase: SE_0077, SE_0253, SE_0794, SE_1199; pyruvate dehydrogenase E2 component (dihydrolipoyllysine-residue acetyltransferase): SE_0256, SE_0793.
* Pyruvate => Acetyl-CoA. 2 Reduced ferredoxin + Acetyl-CoA + CO2 + 2 H+ <=> 2 Oxidized ferredoxin + Pyruvate + CoA (R01196, EC 1.2.7.11). Catalysed by 2-oxoglutarate/2-oxoacid ferredoxin oxidoreductase subunit alpha: SE_0967; 2-oxoglutarate/2-oxoacid ferredoxin oxidoreductase subunit beta: SE_0968.
* (S)-2-Acetolactate => (R)-Acetoin. (S)-2-Acetolactate <=> (R)-Acetoin + CO2 (R02948, EC 4.1.1.5). Catalysed by acetolactate decarboxylase: SE_2143.
* 3-Methyl-2-oxobutanoic acid => 2-Methylpropanoyl-CoA. 3-Methyl-2-oxobutanoic acid + CoA + NAD+ <=> 2-Methylpropanoyl-CoA + CO2 + NADH + H+ (R01210, EC 1.2.1.25). Catalysed by 2-oxoisovalerate dehydrogenase E1 component subunit alpha: SE_1198; 2-oxoisovalerate dehydrogenase E1 component subunit beta: SE_1197; dihydrolipoyl dehydrogenase: SE_0077, SE_0253, SE_0794, SE_1199; 2-oxoisovalerate dehydrogenase E2 component (dihydrolipoyl transacylase): SE_1196.
* 2-Oxobutanoate <=> (S)-2-Aminobutanoate. (S)-2-Aminobutanoate + 2-Oxoglutarate <=> 2-Oxobutanoate + L-Glutamate (R10991, EC 2.6.1.42). Catalysed by branched-chain amino acid aminotransferase: SE_0318.
* (S)-3-Methyl-2-oxopentanoic acid => (S)-2-Methylbutanoyl-CoA. (S)-3-Methyl-2-oxopentanoic acid + CoA + NAD+ <=> (S)-2-Methylbutanoyl-CoA + CO2 + NADH + H+ (R03171, EC 1.2.1.25). Catalysed by 2-oxoisovalerate dehydrogenase E1 component subunit alpha: SE_1198; 2-oxoisovalerate dehydrogenase E1 component subunit beta: SE_1197; dihydrolipoyl dehydrogenase: SE_0077, SE_0253, SE_0794, SE_1199; 2-oxoisovalerate dehydrogenase E2 component (dihydrolipoyl transacylase): SE_1196.
* alpha-Isopropylmalate => (2R,3S)-3-Isopropylmalate. (2R,3S)-3-Isopropylmalate <=> alpha-Isopropylmalate (R10170, EC 4.2.1.33). Catalysed by 3-isopropylmalate/(R)-2-methylmalate dehydratase large subunit: SE_1660; 3-isopropylmalate/(R)-2-methylmalate dehydratase small subunit: SE_1661.
* (2R,3S)-3-Isopropylmalate => 4-Methyl-2-oxopentanoate. (2R,3S)-3-Isopropylmalate + NAD+ <=> 4-Methyl-2-oxopentanoate + CO2 + NADH + H+ (R10052, EC 1.1.1.85). Catalysed by 3-isopropylmalate dehydrogenase: SE_1659.
* 4-Methyl-2-oxopentanoate <=> L-Leucine. L-Leucine + 2-Oxoglutarate <=> 4-Methyl-2-oxopentanoate + L-Glutamate (R01090, EC 2.6.1.42). Catalysed by branched-chain amino acid aminotransferase: SE_0318.
* 4-Methyl-2-oxopentanoate => 3-Methylbutanoyl-CoA. 4-Methyl-2-oxopentanoate + CoA + NAD+ <=> 3-Methylbutanoyl-CoA + CO2 + NADH + H+ (R01651, EC 1.2.1.25). Catalysed by 2-oxoisovalerate dehydrogenase E1 component subunit alpha: SE_1198; 2-oxoisovalerate dehydrogenase E1 component subunit beta: SE_1197; dihydrolipoyl dehydrogenase: SE_0077, SE_0253, SE_0794, SE_1199; 2-oxoisovalerate dehydrogenase E2 component (dihydrolipoyl transacylase): SE_1196.
* 2-(2'-Methylthio)ethylmalic acid <=> 3-(2'-Methylthio)ethylmalic acid (R08620, EC 4.2.1.170). Catalysed by 3-isopropylmalate/(R)-2-methylmalate dehydratase large subunit: SE_1660.
* Links 2-Oxo-5-methylthiopentanoic acid and Homomethionine. 2-Oxo-5-methylthiopentanoic acid + L-Amino acid <=> Homomethionine + 2-Oxo acid (R08622, EC 2.6.1.-). Catalysed by branched-chain amino acid aminotransferase: SE_0318.
* 2-(3'-Methylthio)propylmalic acid <=> 3-(3'-Methylthio)propylmalic acid (R08624, EC 4.2.1.170). Catalysed by 3-isopropylmalate/(R)-2-methylmalate dehydratase large subunit: SE_1660.
* Links 2-Oxo-6-methylthiohexanoic acid and Dihomomethionine. 2-Oxo-6-methylthiohexanoic acid + L-Amino acid <=> Dihomomethionine + 2-Oxo acid (R08626, EC 2.6.1.-). Catalysed by branched-chain amino acid aminotransferase: SE_0318.
* 2-(4'-Methylthio)butylmalic acid <=> 3-(4'-Methylthio)butylmalic acid (R08628, EC 4.2.1.170). Catalysed by 3-isopropylmalate/(R)-2-methylmalate dehydratase large subunit: SE_1660.
* 2-(5'-Methylthio)pentylmalic acid <=> 3-(5'-Methylthio)pentylmalic acid (R08634, EC 4.2.1.170). Catalysed by 3-isopropylmalate/(R)-2-methylmalate dehydratase large subunit: SE_1660.
* 2-(6'-Methylthio)hexylmalic acid <=> 3-(6'-Methylthio)hexylmalic acid (R08641, EC 4.2.1.170). Catalysed by 3-isopropylmalate/(R)-2-methylmalate dehydratase large subunit: SE_1660.
* 2-(7'-Methylthio)heptylmalic acid <=> 3-(7'-Methylthio)heptylmalic acid (R08645, EC 4.2.1.170). Catalysed by 3-isopropylmalate/(R)-2-methylmalate dehydratase large subunit: SE_1660.

[Modules complete in this genome]
* Valine/isoleucine biosynthesis, pyruvate => valine / 2-oxobutanoate => isoleucine (M00019)
* Ornithine biosynthesis, glutamate => ornithine (M00028)
* Citrate cycle, first carbon oxidation, oxaloacetate => 2-oxoglutarate (M00010)
* Citrate cycle, second carbon oxidation, 2-oxoglutarate => oxaloacetate (M00011)
* Leucine biosynthesis, 2-oxoisovalerate => 2-oxoisocaproate (M00432)
* Pyruvate oxidation, pyruvate => acetyl-CoA (M00307)

[Related pathways]
* Citrate cycle (TCA cycle); Arginine biosynthesis; Alanine, aspartate and glutamate metabolism; Glycine, serine and threonine metabolism; Cysteine and methionine metabolism; Valine, leucine and isoleucine biosynthesis; Lysine biosynthesis; Lysine degradation; Pyruvate metabolism; Propanoate metabolism; Methane metabolism
